Urea cycle/amino group metabolism in Saccharomyces cerevisiae S288C
Subsystem of AL3-h (cdanielmachado/yeast_36_strains), a genome-scale metabolic model of Saccharomyces cerevisiae S288C. It holds 5 reactions and 5 genes.
The model file names no subsystems; reactions are grouped by the subsystem or pathway that their identifiers have in BiGG, VMH, KEGG or MetaCyc, so a group may be only a fragment of its pathway.

reaction | equation | compartment | EC | gene rule | PMID
N acteylglutamate synthase  mitochondrial | Acetyl-CoA + L-Glutamate → N-Acetyl-L-glutamate + Coenzyme A + H+ | mitochondria | 2.3.1.1 | ARG7 or ARG2 | -
N acetyl g glutamyl phosphate reductase  irreversible  mitochondrial | N-Acetyl-L-glutamyl 5-phosphate + H+ + Nicotinamide adenine dinucleotide phosphate - reduced → N-Acetyl-L-glutamate 5-semialdehyde + Nicotinamide adenine dinucleotide phosphate + Phosphate | mitochondria | 1.2.1.38 | ARG56 | -
Arginase | L-Arginine + H2O → Ornithine + Urea | cytosol | 3.5.3.1 | CAR1 | -
HCO3 equilibration reaction | CO2 + H2O ⇌ H+ + Bicarbonate | mitochondria | 4.2.1.1 | - | -
Spermine synthase | S-Adenosylmethioninamine + Spermidine → 5-Methylthioadenosine + H+ + Spermine | cytosol | 2.5.1.16, 2.5.1.22 | SPE4 | - Closed in the default model.

Genes: ARG7, ARG2, ARG56, CAR1, SPE4